A KEGG organism pathway
Organism: Mycobacterium dioxanotrophicus (Prokaryotes > Bacteria > Actinomycetota > Mycobacterium)
The steps and any description are KEGG's general ones. This genome's genes are matched to them by orthology.

Reaction sequence 1 (genes listed for only part of it):
(1) trans-Cinnamate => cis-3-(3-Carboxyethenyl)-3,5-cyclohexadiene-1,2-diol. trans-Cinnamate + Oxygen + NADH + H+ <=> cis-3-(3-Carboxyethenyl)-3,5-cyclohexadiene-1,2-diol + NAD+ (R06783, EC 1.14.12.19). Catalysed by 3-phenylpropionate/trans-cinnamate dioxygenase ferredoxin reductase component: BTO20_15715; 3-phenylpropionate/trans-cinnamate dioxygenase ferredoxin component: BTO20_34020.
(2) cis-3-(3-Carboxyethenyl)-3,5-cyclohexadiene-1,2-diol => trans-2,3-Dihydroxycinnamate. Reaction R06785. No gene is listed for this step.
(3) From the substrate of step 1: trans-Cinnamate => trans-3-Hydroxycinnamate. Reaction R06781. No gene is listed for this step.
(4) trans-3-Hydroxycinnamate => trans-2,3-Dihydroxycinnamate. trans-3-Hydroxycinnamate + Oxygen + NADH + H+ <=> trans-2,3-Dihydroxycinnamate + H2O + NAD+ (R06787, EC 1.14.13.127). Catalysed by 3-(3-hydroxy-phenyl)propionate hydroxylase: BTO20_10355, BTO20_24350, BTO20_24700.
(5) trans-2,3-Dihydroxycinnamate => 2-Hydroxy-6-ketononatrienedioate. trans-2,3-Dihydroxycinnamate + Oxygen <=> 2-Hydroxy-6-ketononatrienedioate (R06788, EC 1.13.11.16). Catalysed by 2,3-dihydroxyphenylpropionate 1,2-dioxygenase: mhpB (BTO20_10360).
(6) 2-Hydroxy-6-ketononatrienedioate => 2-Hydroxy-2,4-pentadienoate. 2-Hydroxy-6-ketononatrienedioate + H2O <=> 2-Hydroxy-2,4-pentadienoate + Fumarate (R06789, EC 3.7.1.14). Catalysed by 2-hydroxy-6-oxonona-2,4-dienedioate hydrolase: BTO20_10350, BTO20_10645.
(7) 2-Hydroxy-2,4-pentadienoate => 4-Hydroxy-2-oxopentanoate. 2-Hydroxy-2,4-pentadienoate + H2O <=> 4-Hydroxy-2-oxopentanoate (R02601, EC 4.2.1.80). Catalysed by 2-keto-4-pentenoate hydratase: BTO20_21710, BTO20_31200.
(8) 4-Hydroxy-2-oxopentanoate => Acetaldehyde. Acetaldehyde + Pyruvate <=> 4-Hydroxy-2-oxopentanoate (R00750, EC 4.1.3.39). Catalysed by 4-hydroxy 2-oxovalerate aldolase: BTO20_24365, BTO20_31190.
(9) Acetaldehyde => Acetyl-CoA. Acetaldehyde + CoA + NAD+ <=> Acetyl-CoA + NADH + H+ (R00228, EC 1.2.1.10). Catalysed by acetaldehyde dehydrogenase / alcohol dehydrogenase: BTO20_35020; acetaldehyde dehydrogenase: BTO20_24360, BTO20_31195.

Reaction sequence 2 (genes listed for only part of it):
(1) Benzoate => (1R,6S)-1,6-Dihydroxycyclohexa-2,4-diene-1-carboxylate. Benzoate + NADH + H+ + Oxygen <=> (1R,6S)-1,6-Dihydroxycyclohexa-2,4-diene-1-carboxylate + NAD+ (R05621, EC 1.14.12.10). Catalysed by benzoate/toluate 1,2-dioxygenase subunit alpha: BTO20_25635; benzoate/toluate 1,2-dioxygenase subunit beta: BTO20_25640; benzoate/toluate 1,2-dioxygenase reductase component: BTO20_25645.
(2) (1R,6S)-1,6-Dihydroxycyclohexa-2,4-diene-1-carboxylate => Catechol. Reaction R00813. No gene is listed for this step.
(3) New starting compound: Toluate => cis-1,2-Dihydroxy-4-methylcyclohexa-3,5-diene-1-carboxylate. Toluate + Oxygen + NADH + H+ <=> cis-1,2-Dihydroxy-4-methylcyclohexa-3,5-diene-1-carboxylate + NAD+ (R05290, EC 1.14.12.-). Catalysed by benzoate/toluate 1,2-dioxygenase subunit alpha: BTO20_25635; benzoate/toluate 1,2-dioxygenase subunit beta: BTO20_25640; benzoate/toluate 1,2-dioxygenase reductase component: BTO20_25645.
(4) cis-1,2-Dihydroxy-4-methylcyclohexa-3,5-diene-1-carboxylate => 4-Methylcatechol. Reaction R05292. No gene is listed for this step.
(5) New starting compound: o-Toluate => 1,2-Dihydroxy-6-methylcyclohexa-3,5-dienecarboxylate. o-Toluate + Oxygen + NADH + H+ <=> 1,2-Dihydroxy-6-methylcyclohexa-3,5-dienecarboxylate + NAD+ (R05428, EC 1.14.12.-). Catalysed by benzoate/toluate 1,2-dioxygenase subunit alpha: BTO20_25635; benzoate/toluate 1,2-dioxygenase subunit beta: BTO20_25640; benzoate/toluate 1,2-dioxygenase reductase component: BTO20_25645.
(6) 1,2-Dihydroxy-6-methylcyclohexa-3,5-dienecarboxylate => 2,3-Dihydroxytoluene. Reaction R05314. No gene is listed for this step.
(7) New starting compound: m-Methylbenzoate => 1,6-Dihydroxy-5-methylcyclohexa-2,4-dienecarboxylate. m-Methylbenzoate + NADH + Oxygen + H+ <=> 1,6-Dihydroxy-5-methylcyclohexa-2,4-dienecarboxylate + NAD+ (R05665, EC 1.14.12.-). Catalysed by benzoate/toluate 1,2-dioxygenase subunit alpha: BTO20_25635; benzoate/toluate 1,2-dioxygenase subunit beta: BTO20_25640; benzoate/toluate 1,2-dioxygenase reductase component: BTO20_25645.
(8) 1,6-Dihydroxy-5-methylcyclohexa-2,4-dienecarboxylate => 2,3-Dihydroxytoluene. Reaction R05309. No gene is listed for this step.

Reaction sequence 3 (genes listed for only part of it):
(1) Catechol => cis,cis-Muconate. Catechol + Oxygen <=> cis,cis-Muconate (R00817, EC 1.13.11.1). Catalysed by catechol 1,2-dioxygenase: BTO20_25620.
(2) cis,cis-Muconate => (S)-5-Oxo-2,5-dihydrofuran-2-acetate. Reaction R06989. No gene is listed for this step.
(3) (S)-5-Oxo-2,5-dihydrofuran-2-acetate <=> 2-Oxo-2,3-dihydrofuran-5-acetate (R06990, EC 5.3.3.4). Catalysed by muconolactone D-isomerase: BTO20_25615.
(4) 2-Oxo-2,3-dihydrofuran-5-acetate => 3-Oxoadipate. 2-Oxo-2,3-dihydrofuran-5-acetate + H2O <=> 3-Oxoadipate (R02991, EC 3.1.1.24). Catalysed by 3-oxoadipate enol-lactonase: BTO20_25760.

Further reactions:
2-Hydroxymuconate <=> gamma-Oxalocrotonate (R03966, EC 5.3.2.6). Catalysed by 4-oxalocrotonate tautomerase: BTO20_16640.
2-Hydroxy-5-methyl-cis,cis-muconate <=> 2-Oxo-5-methyl-cis-muconate (R05389, EC 5.3.2.6). Catalysed by 4-oxalocrotonate tautomerase: BTO20_16640.
4-Methylbenzyl alcohol => p-Tolualdehyde. 4-Methylbenzyl alcohol + NAD+ <=> p-Tolualdehyde + NADH + H+ (R05282, EC 1.1.1.90). Catalysed by aryl-alcohol dehydrogenase: BTO20_25065.
2-Methylbenzyl alcohol => 2-Methylbenzaldehyde. 2-Methylbenzyl alcohol + NAD+ <=> 2-Methylbenzaldehyde + NADH + H+ (R05348, EC 1.1.1.90). Catalysed by aryl-alcohol dehydrogenase: BTO20_25065.
3-Methylbenzyl alcohol => 3-Methylbenzaldehyde. 3-Methylbenzyl alcohol + NAD+ <=> 3-Methylbenzaldehyde + NADH + H+ (R05347, EC 1.1.1.90). Catalysed by aryl-alcohol dehydrogenase: BTO20_25065.
Benzyl alcohol => Benzaldehyde. Benzyl alcohol + NAD+ <=> Benzaldehyde + NADH + H+ (R01763, EC 1.1.1.90). Catalysed by aryl-alcohol dehydrogenase: BTO20_25065.
2-Hydroxycyclohexane-1-carbonyl-CoA => 2-Oxocyclohexane-1-carbonyl-CoA. 2-Hydroxycyclohexane-1-carbonyl-CoA + NAD+ <=> 2-Oxocyclohexane-1-carbonyl-CoA + NADH + H+ (R05582, EC 1.1.1.-). Catalysed by 2-hydroxycyclohexanecarboxyl-CoA dehydrogenase: BTO20_01370, BTO20_10760, BTO20_37240, BTO20_38180.
Succinate + 2-Hydroxy-2,4-pentadienoate => 2-Hydroxy-6-oxonona-2,4-diene-1,9-dioate. 2-Hydroxy-2,4-pentadienoate + Succinate <=> 2-Hydroxy-6-oxonona-2,4-diene-1,9-dioate + H2O (R02603, EC 3.7.1.14). Catalysed by 2-hydroxy-6-oxonona-2,4-dienedioate hydrolase: BTO20_10350, BTO20_10645.
4-Methylcatechol => 3-Methyl-cis,cis-hexadienedioate. 4-Methylcatechol + Oxygen <=> 3-Methyl-cis,cis-hexadienedioate (R05299, EC 1.13.11.1). Catalysed by catechol 1,2-dioxygenase: BTO20_25620.
Toluate => cis-1,2-Dihydroxy-4-methylcyclohexa-3,5-diene-1-carboxylate. Toluate + Oxygen + NADPH + H+ <=> cis-1,2-Dihydroxy-4-methylcyclohexa-3,5-diene-1-carboxylate + NADP+ (R05291, EC 1.14.12.-). Catalysed by benzoate/toluate 1,2-dioxygenase subunit alpha: BTO20_25635; benzoate/toluate 1,2-dioxygenase subunit beta: BTO20_25640; benzoate/toluate 1,2-dioxygenase reductase component: BTO20_25645.
3,4-Dihydroxybenzoate => 3-Carboxy-cis,cis-muconate. 3,4-Dihydroxybenzoate + Oxygen <=> 3-Carboxy-cis,cis-muconate (R01631, EC 1.13.11.3). Catalysed by protocatechuate 3,4-dioxygenase, alpha subunit: BTO20_25560; protocatechuate 3,4-dioxygenase, beta subunit: BTO20_25555.
3-Carboxy-cis,cis-muconate => 2-Carboxy-2,5-dihydro-5-oxofuran-2-acetate. 2-Carboxy-2,5-dihydro-5-oxofuran-2-acetate <=> 3-Carboxy-cis,cis-muconate (R03307, EC 5.5.1.2). Catalysed by 3-carboxy-cis,cis-muconate cycloisomerase: BTO20_25565.
2-Carboxy-2,5-dihydro-5-oxofuran-2-acetate => 2-Oxo-2,3-dihydrofuran-5-acetate. 2-Carboxy-2,5-dihydro-5-oxofuran-2-acetate <=> 2-Oxo-2,3-dihydrofuran-5-acetate + CO2 (R03470, EC 4.1.1.44). Catalysed by 4-carboxymuconolactone decarboxylase: BTO20_01700, BTO20_04445, BTO20_10495, BTO20_14905, BTO20_25570, BTO20_30795.
Benzoate => (1R,6S)-1,6-Dihydroxycyclohexa-2,4-diene-1-carboxylate. Benzoate + NADPH + H+ + Oxygen <=> (1R,6S)-1,6-Dihydroxycyclohexa-2,4-diene-1-carboxylate + NADP+ (R05622, EC 1.14.12.10). Catalysed by benzoate/toluate 1,2-dioxygenase subunit alpha: BTO20_25635; benzoate/toluate 1,2-dioxygenase subunit beta: BTO20_25640; benzoate/toluate 1,2-dioxygenase reductase component: BTO20_25645.
Phenol => 4-Hydroxybenzoate. 4-Hydroxybenzoate <=> Phenol + CO2 (R01238, EC 4.1.1.61). Catalysed by vanillate/4-hydroxybenzoate decarboxylase subunit C: BTO20_30040; flavin prenyltransferase: BTO20_01350, BTO20_30045; vanillate/4-hydroxybenzoate decarboxylase subunit D: BTO20_30035.
Cyclohexanone => epsilon-Caprolactone. Cyclohexanone + Oxygen + NADPH + H+ <=> epsilon-Caprolactone + NADP+ + H2O (R02231, EC 1.14.13.22). Catalysed by cyclohexanone monooxygenase: BTO20_22765, BTO20_29395.
epsilon-Caprolactone => 6-Hydroxyhexanoic acid. epsilon-Caprolactone + H2O <=> 6-Hydroxyhexanoic acid (R03751, EC 3.1.1.83). Catalysed by epsilon-lactone hydrolase: BTO20_27290, BTO20_28875.
Adipate semialdehyde => Adipate. Adipate semialdehyde + NADP+ + H2O <=> Adipate + NADPH + H+ (R05099, EC 1.2.1.4). Catalysed by NADP-dependent aldehyde dehydrogenase: BTO20_21660.
3,4-Dihydroxy-9,10-secoandrosta-1,3,5(10)-triene-9,17-dione => 3-Hydroxy-5,9,17-trioxo-4,5:9,10-disecoandrosta-1(10),2-dien-4-oate. 3,4-Dihydroxy-9,10-secoandrosta-1,3,5(10)-triene-9,17-dione + Oxygen <=> 3-Hydroxy-5,9,17-trioxo-4,5:9,10-disecoandrosta-1(10),2-dien-4-oate (R04597, EC 1.13.11.25). Catalysed by 3,4-dihydroxy-9,10-secoandrosta-1,3,5(10)-triene-9,17-dione 4,5-dioxygenase: BTO20_04385.
3-Hydroxy-5,9,17-trioxo-4,5:9,10-disecoandrosta-1(10),2-dien-4-oate => 3-[(3aS,4S,7aS)-7a-Methyl-1,5-dioxo-octahydro-1H-inden-4-yl]propanoate. 3-Hydroxy-5,9,17-trioxo-4,5:9,10-disecoandrosta-1(10),2-dien-4-oate + H2O <=> 3-[(3aS,4S,7aS)-7a-Methyl-1,5-dioxo-octahydro-1H-inden-4-yl]propanoate + (2Z,4Z)-2-Hydroxyhexa-2,4-dienoate (R09883, EC 3.7.1.17). Catalysed by 4,5:9,10-diseco-3-hydroxy-5,9,17-trioxoandrosta-1(10),2-diene-4-oate hydrolase: BTO20_04380, BTO20_24345.
2,4-Dichlorophenol => 3,5-Dichlorocatechol. 2,4-Dichlorophenol + Oxygen + NADPH + H+ <=> 3,5-Dichlorocatechol + NADP+ + H2O (R03997, EC 1.14.13.20). Catalysed by 2,4-dichlorophenol 6-monooxygenase: BTO20_24030.
2-Chloromaleylacetate => 2-Maleylacetate. 2-Chloromaleylacetate + NADH <=> 2-Maleylacetate + NAD+ + Cl- (R05355, EC 1.3.1.32). Catalysed by maleylacetate reductase: BTO20_24035.
4-Chlorophenol => 4-Chlorocatechol. 4-Chlorophenol + Oxygen + NADPH + H+ <=> 4-Chlorocatechol + NADP+ + H2O (R05441, EC 1.14.13.20). Catalysed by 2,4-dichlorophenol 6-monooxygenase: BTO20_24030.
(4R,7R)-4-Isopropenyl-7-methyl-2-oxo-oxepanone => (3R)-6-Hydroxy-3-isopropenyl-heptanoate. (4R,7R)-4-Isopropenyl-7-methyl-2-oxo-oxepanone + H2O <=> (3R)-6-Hydroxy-3-isopropenyl-heptanoate (R06390, EC 3.1.1.83). Catalysed by epsilon-lactone hydrolase: BTO20_27290, BTO20_28875.
3-(3-Hydroxyphenyl)propanoic acid => 3-(2,3-Dihydroxyphenyl)propanoate. 3-(3-Hydroxyphenyl)propanoic acid + Oxygen + NADH + H+ <=> 3-(2,3-Dihydroxyphenyl)propanoate + H2O + NAD+ (R06786, EC 1.14.13.127). Catalysed by 3-(3-hydroxy-phenyl)propionate hydroxylase: BTO20_10355, BTO20_24350, BTO20_24700.
3-(2,3-Dihydroxyphenyl)propanoate => 2-Hydroxy-6-oxonona-2,4-diene-1,9-dioate. 3-(2,3-Dihydroxyphenyl)propanoate + Oxygen <=> 2-Hydroxy-6-oxonona-2,4-diene-1,9-dioate (R04376, EC 1.13.11.16). Catalysed by 2,3-dihydroxyphenylpropionate 1,2-dioxygenase: mhpB.
Phenylpropanoate => cis-3-(Carboxy-ethyl)-3,5-cyclo-hexadiene-1,2-diol. Phenylpropanoate + Oxygen + NADH + H+ <=> cis-3-(Carboxy-ethyl)-3,5-cyclo-hexadiene-1,2-diol + NAD+ (R06782, EC 1.14.12.19). Catalysed by 3-phenylpropionate/trans-cinnamate dioxygenase ferredoxin reductase component: BTO20_15715; 3-phenylpropionate/trans-cinnamate dioxygenase ferredoxin component: BTO20_34020.
1-Hydroxymethylnaphthalene => 1-Naphthaldehyde. 1-Hydroxymethylnaphthalene + NAD+ <=> 1-Naphthaldehyde + NADH + H+ (R06917, EC 1.1.1.1). Catalysed by S-(hydroxymethyl)glutathione dehydrogenase / alcohol dehydrogenase: BTO20_30845, BTO20_35350; acetaldehyde dehydrogenase / alcohol dehydrogenase: BTO20_35020; alcohol dehydrogenase, propanol-preferring: BTO20_12475, BTO20_15635.
(2-Naphthyl)methanol => 2-Naphthaldehyde. (2-Naphthyl)methanol + NAD+ <=> 2-Naphthaldehyde + NADH + H+ (R06927, EC 1.1.1.1). Catalysed by S-(hydroxymethyl)glutathione dehydrogenase / alcohol dehydrogenase: BTO20_30845, BTO20_35350; acetaldehyde dehydrogenase / alcohol dehydrogenase: BTO20_35020; alcohol dehydrogenase, propanol-preferring: BTO20_12475, BTO20_15635.
2-Bromomaleylacetate => 2-Maleylacetate. 2-Bromomaleylacetate + NADH + H+ <=> 2-Maleylacetate + NAD+ + Bromide (R07781, EC 1.3.1.32). Catalysed by maleylacetate reductase: BTO20_24035.
2-Fluorobenzoate => 6-Fluorocyclohexadiene-cis,cis-1,2-diol-1-carboxylate. 2-Fluorobenzoate + NADH + H+ + Oxygen <=> 6-Fluorocyclohexadiene-cis,cis-1,2-diol-1-carboxylate + NAD+ (R08101, EC 1.14.12.10). Catalysed by benzoate/toluate 1,2-dioxygenase subunit alpha: BTO20_25635; benzoate/toluate 1,2-dioxygenase subunit beta: BTO20_25640; benzoate/toluate 1,2-dioxygenase reductase component: BTO20_25645.
3-Fluorobenzoate => 5-Fluorocyclohexadiene-cis,cis-1,2-diol-1-carboxylate. 3-Fluorobenzoate + NADH + H+ + Oxygen <=> 5-Fluorocyclohexadiene-cis,cis-1,2-diol-1-carboxylate + NAD+ (R08109, EC 1.14.12.10). Catalysed by benzoate/toluate 1,2-dioxygenase subunit alpha: BTO20_25635; benzoate/toluate 1,2-dioxygenase subunit beta: BTO20_25640; benzoate/toluate 1,2-dioxygenase reductase component: BTO20_25645.
4-Fluorobenzoate => 4-Fluorocyclohexadiene-cis,cis-1,2-diol-1-carboxylate. 4-Fluorobenzoate + NADH + H+ + Oxygen <=> 4-Fluorocyclohexadiene-cis,cis-1,2-diol-1-carboxylate + NAD+ (R08110, EC 1.14.12.10). Catalysed by benzoate/toluate 1,2-dioxygenase subunit alpha: BTO20_25635; benzoate/toluate 1,2-dioxygenase subunit beta: BTO20_25640; benzoate/toluate 1,2-dioxygenase reductase component: BTO20_25645.

This pathway is Degradation of aromatic compounds - Mycobacterium dioxanotrophicus.
KEGG pathway mdx01220
Class: Pathway map

Microorganisms are known to be capable of degrading diverse chemical substances including man-made chemicals in the environment that are mostly aromatic compounds. This diagram illustrates combination patterns of reaction modules for biodegradation of aromatic compounds, consisting of three main types of ring dihydroxylation modules, followed by meta- or ortho-cleavage modules, together with an optional preprocessing module for converting methyl group to carboxyl group on the aromatic ring.

Modules complete in this genome:
Trans-cinnamate degradation, trans-cinnamate => acetyl-CoA (M00545)
